One subsystem of Intestinimonas_butyriciproducens_ER1_SEED_model (LuisSoares/MMinte), a genome-scale metabolic model of Intestinimonas butyriciproducens: 12 reactions and 10 genes.
The model file names no subsystems; reactions are grouped by the subsystem or pathway that their identifiers have in BiGG, VMH, KEGG or MetaCyc, so a group may be only a fragment of its pathway.

1. 1-Deoxy-D-xylulose-5-phosphate isomeroreductase, EC 1.1.1.267
   NADP + 2-C-methyl-D-erythritol4-phosphate <-> NADPH + H+ + 1-deoxy-D-xylulose5-phosphate  (cytosol_0)
   Genes: fig|1297617.3.peg.1170

2. ATP:(R)-mevalonate 5-phosphotransferase, EC 2.7.1.36
   ATP + Mevalonic acid <-> ADP + H+ + 5-phosphomevalonate  (cytosol_0)
   Genes: fig|1297617.3.peg.2897

3. Mevalonate NAD oxidoreductase CoA acetylating, EC 1.1.1.88
   2 NAD + CoA + Mevalonic acid <-> 2 NADH + 2 H+ + HMG-CoA  (cytosol_0)
   Genes: fig|1297617.3.peg.2326

4. CTP: 2-C-Methyl-D-erythritol 4-phosphate cytidylyltransferase, EC 2.7.7.60
   CTP + 2-C-methyl-D-erythritol4-phosphate <-> PPi + 4--cytidine5-diphospho-2-C-methyl-D-erythritol  (cytosol_0)
   Genes: fig|1297617.3.peg.629

5. ATP 4 Cytidine 5 diphospho 2 C methyl D erythritol 2 phosphotransferase, EC 2.7.1.148
   ATP + 4--cytidine5-diphospho-2-C-methyl-D-erythritol <-> ADP + H+ + 2-phospho-4--cytidine5-diphospho-2-C-methyl-D-erythritol  (cytosol_0)
   Genes: fig|1297617.3.peg.3458

6. 2 Phospho 4 cytidine 5 diphospho 2 C methyl D erythritol CMP lyase cyclizing, EC 4.6.1.12
   2-phospho-4--cytidine5-diphospho-2-C-methyl-D-erythritol <-> CMP + 2-C-methyl-D-erythritol2-4-cyclodiphosphate  (cytosol_0)
   Genes: fig|1297617.3.peg.628

7. isopentenyl diphosphate NAD oxidoreductase, EC 1.17.1.2
   1-Hydroxy-2-methyl-2-butenyl 4-diphosphate + H+ + NADH -> H2O + Isopentenyldiphosphate + NAD  (cytosol_0)
   Genes: unknown gene

8. trans trans Farnesyl diphosphate isopentenyl diphosphate farnesyltranstransferase, EC 2.5.1.29
   Isopentenyldiphosphate + Farnesyldiphosphate -> PPi + H+ + Geranylgeranyl diphosphate  (cytosol_0)
   Genes: fig|1297617.3.peg.1749

9. Isopentenyl-diphosphate delta3-delta2-isomerase, EC 5.3.3.2
   Isopentenyldiphosphate <-> DMAPP  (cytosol_0)
   Genes: fig|1297617.3.peg.2696

10. Dimethylallyl-diphosphate:isopentenyl-diphosphate, EC 2.5.1.1
   Isopentenyldiphosphate + DMAPP -> PPi + H+ + Geranyldiphosphate  (cytosol_0)
   Genes: unknown genes and fig|1297617.3.peg.537

11. Geranyl-diphosphate:isopentenyl-diphosphate geranyltrans-transferase, EC 2.5.1.10
   Isopentenyldiphosphate + Geranyldiphosphate -> PPi + H+ + Farnesyldiphosphate  (cytosol_0)
   Genes: unknown genes and fig|1297617.3.peg.537) or fig|1297617.3.peg.537

12. Undecaprenyl diphosphate synthase, EC 2.5.1.31
   8 Isopentenyldiphosphate + Farnesyldiphosphate <-> 8 PPi + 8 H+ + Bactoprenyl diphosphate  (cytosol_0)
   Genes: fig|1297617.3.peg.1168

Genes: fig|1297617.3.peg.1749, fig|1297617.3.peg.1170, fig|1297617.3.peg.2696, fig|1297617.3.peg.628, fig|1297617.3.peg.3458, fig|1297617.3.peg.2897, fig|1297617.3.peg.2326, fig|1297617.3.peg.629, fig|1297617.3.peg.537, fig|1297617.3.peg.1168

Subsystem: Terpenoid backbone biosynthesis